Pathway: Biosynthesis of cofactors - Papio anubis (olive baboon)
KEGG pathway panu01240
Organism: Papio anubis (olive baboon) (Eukaryotes > Animals > Mammals > Primates)
The steps and any description are KEGG's general ones. This genome's genes are matched to them by orthology.
Class: Pathway map

[Heme biosynthesis, animals and fungi, glycine => heme (module M00868, complete in this genome)]
1. Glycine => 5-Aminolevulinate. Succinyl-CoA + Glycine <=> 5-Aminolevulinate + CoA + CO2 (R00830, EC 2.3.1.37). Catalysed by 5-aminolevulinate synthase: ALAS1 (101017677), ALAS2 (101021134).
2. 5-Aminolevulinate => Porphobilinogen. 2 5-Aminolevulinate <=> Porphobilinogen + 2 H2O (R00036, EC 4.2.1.24). Catalysed by porphobilinogen synthase: ALAD (101020875).
3. Porphobilinogen => Hydroxymethylbilane. 4 Porphobilinogen + H2O <=> Hydroxymethylbilane + 4 Ammonia (R00084, EC 2.5.1.61). Catalysed by hydroxymethylbilane synthase: HMBS (101000333).
4. Hydroxymethylbilane => Uroporphyrinogen III. Hydroxymethylbilane <=> Uroporphyrinogen III + H2O (R03165, EC 4.2.1.75). Catalysed by uroporphyrinogen-III synthase: UROS (100997368).
5. Uroporphyrinogen III => Coproporphyrinogen III. Uroporphyrinogen III <=> Coproporphyrinogen III + 4 CO2 (R03197, EC 4.1.1.37). Catalysed by uroporphyrinogen decarboxylase: UROD (101023794).
6. Coproporphyrinogen III => Protoporphyrinogen IX. Coproporphyrinogen III + Oxygen <=> Protoporphyrinogen IX + 2 CO2 + 2 H2O (R03220, EC 1.3.3.3). Catalysed by coproporphyrinogen III oxidase: CPOX (101020281).
7. Protoporphyrinogen IX => Protoporphyrin. Protoporphyrinogen IX + 3 Oxygen <=> Protoporphyrin + 3 Hydrogen peroxide (R03222, EC 1.3.3.4). Catalysed by protoporphyrinogen/coproporphyrinogen III oxidase: PPOX (101000670).
8. Protoporphyrin => Heme. Protoporphyrin + Fe2+ <=> Heme + 2 H+ (R00310, EC 4.98.1.1). Catalysed by protoporphyrin/coproporphyrin ferrochelatase: FECH (101002919).

[NAD biosynthesis, tryptophan => quinolinate => NAD (module M00912, complete in this genome)]
1. L-Tryptophan => L-Formylkynurenine. L-Tryptophan + Oxygen <=> L-Formylkynurenine (R00678, EC 1.13.11.11, 1.13.11.52). Catalysed by tryptophan 2,3-dioxygenase: TDO2 (101023154); indoleamine 2,3-dioxygenase: IDO1 (101010384), IDO2 (101010746).
2. L-Formylkynurenine => L-Kynurenine. L-Formylkynurenine + H2O <=> Formate + L-Kynurenine (R01959, EC 3.5.1.9). Catalysed by arylformamidase: AFMID (101005822).
3. L-Kynurenine => 3-Hydroxy-L-kynurenine. L-Kynurenine + Oxygen + NADPH + H+ <=> 3-Hydroxy-L-kynurenine + NADP+ + H2O (R01960, EC 1.14.13.9). Catalysed by kynurenine 3-monooxygenase: KMO (101004392).
4. 3-Hydroxy-L-kynurenine => 3-Hydroxyanthranilate. 3-Hydroxy-L-kynurenine + H2O <=> 3-Hydroxyanthranilate + L-Alanine (R02668, EC 3.7.1.3). Catalysed by kynureninase: KYNU (101002283).
5. 3-Hydroxyanthranilate => 2-Amino-3-carboxymuconate semialdehyde. 3-Hydroxyanthranilate + Oxygen <=> 2-Amino-3-carboxymuconate semialdehyde (R02665, EC 1.13.11.6). Catalysed by 3-hydroxyanthranilate 3,4-dioxygenase: HAAO (101005548).
6. 2-Amino-3-carboxymuconate semialdehyde => Quinolinate. Quinolinate + H2O <=> 2-Amino-3-carboxymuconate semialdehyde (R04293). Non-enzymatic.
7. Quinolinate => Nicotinate D-ribonucleotide. Nicotinate D-ribonucleotide + Diphosphate + CO2 <=> Quinolinate + 5-Phospho-alpha-D-ribose 1-diphosphate (R03348, EC 2.4.2.19). Catalysed by nicotinate-nucleotide pyrophosphorylase (carboxylating): QPRT (101007931).
8. Nicotinate D-ribonucleotide => Deamino-NAD+. ATP + Nicotinate D-ribonucleotide <=> Diphosphate + Deamino-NAD+ (R03005, EC 2.7.7.1, 2.7.7.18). Catalysed by nicotinamide mononucleotide adenylyltransferase: NMNAT3 (101002192), NMNAT1 (101004016), NMNAT2 (101008327).
9. Deamino-NAD+ => NAD+. ATP + Deamino-NAD+ + L-Glutamine + H2O <=> AMP + Diphosphate + NAD+ + L-Glutamate (R00257, EC 6.3.5.1). Catalysed by NAD+ synthase (glutamine-hydrolysing): NADSYN1 (101010535).

[Adenine ribonucleotide biosynthesis, IMP => ADP,ATP (module M00049, complete in this genome)]
1. IMP => N6-(1,2-Dicarboxyethyl)-AMP. GTP + IMP + L-Aspartate <=> GDP + Orthophosphate + N6-(1,2-Dicarboxyethyl)-AMP (R01135, EC 6.3.4.4). Catalysed by adenylosuccinate synthase: ADSS1 (101000743), ADSS2 (101021436).
2. N6-(1,2-Dicarboxyethyl)-AMP => AMP. N6-(1,2-Dicarboxyethyl)-AMP <=> Fumarate + AMP (R01083, EC 4.3.2.2). Catalysed by adenylosuccinate lyase: ADSL (101020370).
3. AMP => ADP. ATP + AMP <=> 2 ADP (R00127, EC 2.7.4.3). Catalysed by adenylate kinase: AK8 (100997176), AK4 (101001809), AK1 (101004637), AK5 (101011586), AK7 (101016206), AK2 (101017059), 103879910; adenylate kinase: AK6 (101011776). Alternatively: Nucleoside triphosphate + AMP <=> NDP + ADP (R00333, EC 2.7.4.10). Catalysed by nucleoside-triphosphate--adenylate kinase: AK3 (101008817).
4. ADP => ATP. ATP + NDP <=> ADP + Nucleoside triphosphate (R00331, EC 2.7.4.6). Catalysed by nucleoside-diphosphate kinase: NME7 (101005443), NME6 (101014949), 101016759, NME3 (101018324), NME4 (101024319), NME1 (103875464).

[Pyrimidine ribonucleotide biosynthesis, UMP => UDP/UTP,CDP/CTP (module M00052, complete in this genome)]
1. UMP <=> UDP. ATP + UMP <=> ADP + UDP (R00158, EC 2.7.4.14). Catalysed by UMP-CMP kinase: CMPK1 (101016720); UMP-CMP kinase 2, mitochondrial: CMPK2 (101013859).
2. UDP <=> UTP. ATP + UDP <=> ADP + UTP (R00156, EC 2.7.4.6). Catalysed by nucleoside-diphosphate kinase: NME7, NME6, 101016759, NME3, NME4, NME1.
3. UTP => CTP. ATP + UTP + Ammonia <=> ADP + Orthophosphate + CTP (R00571, EC 6.3.4.2). Catalysed by CTP synthase: CTPS2 (101011447), CTPS1 (101012057). Alternatively: ATP + UTP + L-Glutamine + H2O <=> ADP + Orthophosphate + CTP + L-Glutamate (R00573, EC 6.3.4.2). Catalysed by CTP synthase: CTPS2, CTPS1.
4. CTP <=> CDP. ATP + CDP <=> ADP + CTP (R00570, EC 2.7.4.6). Catalysed by nucleoside-diphosphate kinase: NME7, NME6, 101016759, NME3, NME4, NME1.

[C1-unit interconversion, eukaryotes (module M00141, complete in this genome)]
1. Tetrahydrofolate => 5,10-Methylenetetrahydrofolate. 5,10-Methylenetetrahydrofolate + Glycine + H2O <=> Tetrahydrofolate + L-Serine (R00945, EC 2.1.2.1). Catalysed by glycine hydroxymethyltransferase: SHMT1 (101020661), SHMT2 (101024956).
2. 5,10-Methylenetetrahydrofolate <=> 5,10-Methenyltetrahydrofolate. 5,10-Methylenetetrahydrofolate + NADP+ <=> 5,10-Methenyltetrahydrofolate + NADPH (R01220, EC 1.5.1.5). Catalysed by methylenetetrahydrofolate dehydrogenase (NADP+) / methenyltetrahydrofolate cyclohydrolase / formyltetrahydrofolate synthetase: 101014176, MTHFD1 (116275895). Alternatively: 5,10-Methylenetetrahydrofolate + NAD+ <=> 5,10-Methenyltetrahydrofolate + NADH (R01218, EC 1.5.1.15). Catalysed by methylenetetrahydrofolate dehydrogenase(NAD+) / 5,10-methenyltetrahydrofolate cyclohydrolase: MTHFD2 (101015526), MTHFD2L (101021362).
3. 5,10-Methenyltetrahydrofolate <=> 10-Formyltetrahydrofolate. 5,10-Methenyltetrahydrofolate + H2O <=> 10-Formyltetrahydrofolate + H+ (R01655, EC 3.5.4.9). Catalysed by methylenetetrahydrofolate dehydrogenase (NADP+) / methenyltetrahydrofolate cyclohydrolase / formyltetrahydrofolate synthetase: 101014176, MTHFD1; methylenetetrahydrofolate dehydrogenase(NAD+) / 5,10-methenyltetrahydrofolate cyclohydrolase: MTHFD2, MTHFD2L.
4. 10-Formyltetrahydrofolate => Tetrahydrofolate. Tetrahydrofolate + Formate + ATP <=> ADP + Orthophosphate + 10-Formyltetrahydrofolate (R00943, EC 6.3.4.3). Catalysed by methylenetetrahydrofolate dehydrogenase (NADP+) / methenyltetrahydrofolate cyclohydrolase / formyltetrahydrofolate synthetase: 101014176, MTHFD1; monofunctional C1-tetrahydrofolate synthase, mitochondrial: MTHFD1L (101014511).

[Coenzyme A biosynthesis, pantothenate => CoA (module M00120, complete in this genome)]
1. Pantothenate => D-4'-Phosphopantothenate. ATP + Pantothenate <=> ADP + D-4'-Phosphopantothenate (R03018, EC 2.7.1.33). Catalysed by type II pantothenate kinase: PANK1 (100997488), PANK2 (101009226), PANK3 (101013456).
2. D-4'-Phosphopantothenate => (R)-4'-Phosphopantothenoyl-L-cysteine. ATP + D-4'-Phosphopantothenate + L-Cysteine <=> AMP + Diphosphate + (R)-4'-Phosphopantothenoyl-L-cysteine (R04230, EC 6.3.2.51). Catalysed by phosphopantothenate---cysteine ligase (ATP): PPCS (101019902).
3. (R)-4'-Phosphopantothenoyl-L-cysteine => Pantetheine 4'-phosphate. (R)-4'-Phosphopantothenoyl-L-cysteine <=> Pantetheine 4'-phosphate + CO2 (R03269, EC 4.1.1.36). Catalysed by phosphopantothenoylcysteine decarboxylase: PPCDC (101007211).
4. Pantetheine 4'-phosphate => Dephospho-CoA. ATP + Pantetheine 4'-phosphate <=> Diphosphate + Dephospho-CoA (R03035, EC 2.7.7.3). Catalysed by phosphopantetheine adenylyltransferase / dephospho-CoA kinase: COASY (101005578).
5. Dephospho-CoA => CoA. ATP + Dephospho-CoA <=> ADP + CoA (R00130, EC 2.7.1.24). Catalysed by phosphopantetheine adenylyltransferase / dephospho-CoA kinase: COASY.

[Molybdenum cofactor biosynthesis, GTP => molybdenum cofactor (module M00880, complete in this genome)]
1. GTP => (8S)-3',8-Cyclo-7,8-dihydroguanosine 5'-triphosphate. GTP + S-Adenosyl-L-methionine + Reduced acceptor <=> (8S)-3',8-Cyclo-7,8-dihydroguanosine 5'-triphosphate + 5'-Deoxyadenosine + L-Methionine + Acceptor (R09394, EC 4.1.99.22). Catalysed by GTP 3',8-cyclase / cyclic pyranopterin monophosphate synthase: MOCS1 (101017343).
2. (8S)-3',8-Cyclo-7,8-dihydroguanosine 5'-triphosphate => Precursor Z. (8S)-3',8-Cyclo-7,8-dihydroguanosine 5'-triphosphate + H2O <=> Precursor Z + Diphosphate (R11372, EC 4.6.1.17). Catalysed by GTP 3',8-cyclase / cyclic pyranopterin monophosphate synthase: MOCS1.
3. Precursor Z => Molybdopterin. Precursor Z + 2 Thiocarboxy-[sulfur-carrier protein] <=> Molybdopterin + 2 Sulfur-carrier protein (R09395, EC 2.8.1.12). Catalysed by molybdopterin synthase catalytic subunit: MOCS2 (101014876).
4. Molybdopterin => Adenylated molybdopterin. ATP + Molybdopterin <=> Diphosphate + Adenylated molybdopterin (R09726, EC 2.7.7.75). Catalysed by gephyrin: GPHN (101022689).
5. Adenylated molybdopterin => Molybdoenzyme molybdenum cofactor. Adenylated molybdopterin + Molybdate <=> Molybdoenzyme molybdenum cofactor + AMP + H2O (R09735, EC 2.10.1.1). Catalysed by gephyrin: GPHN.

[Lipoic acid biosynthesis, animals and bacteria, octanoyl-ACP => dihydrolipoyl-H => dihydrolipoyl-E2 (module M00883, complete in this genome)]
1. Octanoyl-[acp] => [Glycine cleavage system H]-N6-octanoyl-L-lysine. Octanoyl-[acp] + Glycine cleavage system H <=> [Glycine cleavage system H]-N6-octanoyl-L-lysine + Acyl-carrier protein (R12428, EC 2.3.1.181). Catalysed by lipoyl(octanoyl) transferase 2: 101020154, 110741247, 116269723, 116273620.
2. [Glycine cleavage system H]-N6-octanoyl-L-lysine => Dihydrolipoylprotein. [Glycine cleavage system H]-N6-octanoyl-L-lysine + [Fe-S] cluster scaffold protein carrying a [4Fe-4S]2+ cluster + 2 S-Adenosyl-L-methionine + 2 Reduced [2Fe-2S] ferredoxin + 8 H+ <=> Dihydrolipoylprotein + [Fe-S] cluster scaffold protein + 2 Hydrogen sulfide + 4 Fe2+ + 2 L-Methionine + 2 5'-Deoxyadenosine + 2 Oxidized [2Fe-2S] ferredoxin (R12424, EC 2.8.1.8). Catalysed by lipoyl synthase: LIAS (101004075).
3. Dihydrolipoylprotein => Enzyme N6-(dihydrolipoyl)lysine. Dihydrolipoylprotein + Lipoyl-carrier protein E2 <=> Glycine cleavage system H + Enzyme N6-(dihydrolipoyl)lysine (R12432, EC 2.3.1.204). Catalysed by lipoyltransferase 1: LIPT1 (101016858).

[Glutathione biosynthesis, glutamate => glutathione (module M00118, complete in this genome)]
1. L-Glutamate => gamma-L-Glutamyl-L-cysteine. ATP + L-Glutamate + L-Cysteine <=> ADP + Orthophosphate + gamma-L-Glutamyl-L-cysteine (R00894, EC 6.3.2.2). Catalysed by glutamate---cysteine ligase catalytic subunit: GCLC (101006397); glutamate---cysteine ligase regulatory subunit: GCLM (101015756).
2. gamma-L-Glutamyl-L-cysteine => Glutathione. ATP + gamma-L-Glutamyl-L-cysteine + Glycine <=> ADP + Orthophosphate + Glutathione (R00497, EC 6.3.2.3). Catalysed by glutathione synthase: GSS (101017280).

[Ubiquinone biosynthesis, eukaryotes, 4-hydroxybenzoate + polyprenyl-PP => ubiquinone (module M00128, partly present)]
1. 4-Hydroxybenzoate + all-trans-Polyprenyl diphosphate => 4-Hydroxy-3-polyprenylbenzoate. all-trans-Polyprenyl diphosphate + 4-Hydroxybenzoate <=> 4-Hydroxy-3-polyprenylbenzoate + Diphosphate (R05000, EC 2.5.1.39). Catalysed by 4-hydroxybenzoate polyprenyltransferase: COQ2 (101009068).
2. 4-Hydroxy-3-polyprenylbenzoate => 3,4-Dihydroxy-5-polyprenylbenzoate. 4-Hydroxy-3-polyprenylbenzoate + 2 Reduced [2Fe-2S] ferredoxin + Oxygen + 2 H+ <=> 3,4-Dihydroxy-5-polyprenylbenzoate + 2 Oxidized [2Fe-2S] ferredoxin + H2O (R08770, EC 1.14.15.45). Catalysed by 4-hydroxy-3-polyprenylbenzoate 5-hydroxylase / 2-methoxy-6-polyprenylphenol 4-hydroxylase: COQ6 (101007681).
3. 3,4-Dihydroxy-5-polyprenylbenzoate => 3-Methoxy-4-hydroxy-5-polyprenylbenzoate. 3,4-Dihydroxy-5-polyprenylbenzoate + S-Adenosyl-L-methionine <=> 3-Methoxy-4-hydroxy-5-polyprenylbenzoate + S-Adenosyl-L-homocysteine (R08771, EC 2.1.1.114). Catalysed by polyprenyldihydroxybenzoate methyltransferase / 3-demethylubiquinol 3-O-methyltransferase: COQ3 (101027017).
4. 3-Methoxy-4-hydroxy-5-polyprenylbenzoate => 2-Polyprenyl-6-methoxyphenol. Reaction R08772. No gene is listed for this step.
5. 2-Polyprenyl-6-methoxyphenol => 2-Methoxy-6-all-trans-polyprenyl-1,4-benzoquinol. 2-Polyprenyl-6-methoxyphenol + 2 Reduced [2Fe-2S] ferredoxin + Oxygen + 2 H+ <=> 2-Methoxy-6-all-trans-polyprenyl-1,4-benzoquinol + 2 Oxidized [2Fe-2S] ferredoxin + H2O (R13426, EC 1.14.15.46). Catalysed by 4-hydroxy-3-polyprenylbenzoate 5-hydroxylase / 2-methoxy-6-polyprenylphenol 4-hydroxylase: COQ6.
6. 2-Methoxy-6-all-trans-polyprenyl-1,4-benzoquinol => 5-Methoxy-2-methyl-3-(all-trans-polyprenyl)benzene-1,4-diol. S-Adenosyl-L-methionine + 2-Methoxy-6-all-trans-polyprenyl-1,4-benzoquinol <=> S-Adenosyl-L-homocysteine + 5-Methoxy-2-methyl-3-(all-trans-polyprenyl)benzene-1,4-diol (R09737, EC 2.1.1.201). Catalysed by 2-methoxy-6-polyprenyl-1,4-benzoquinol methylase: COQ5 (101009239).
7. 5-Methoxy-2-methyl-3-(all-trans-polyprenyl)benzene-1,4-diol => 2-Polyprenyl-3-methyl-6-methoxy-1,4-benzoquinone. Reaction R13456. No gene is listed for this step.
8. 2-Polyprenyl-3-methyl-6-methoxy-1,4-benzoquinone => 2-Polyprenyl-3-methyl-5-hydroxy-6-methoxy-1,4-benzoquinone. 2-Polyprenyl-3-methyl-6-methoxy-1,4-benzoquinone + NADH + Oxygen <=> 2-Polyprenyl-3-methyl-5-hydroxy-6-methoxy-1,4-benzoquinone + NAD+ + H2O (R13408, EC 1.14.13.253). Catalysed by 3-demethoxyubiquinone 3-hydroxylase (NADH): COQ7 (101007203).
9. 2-Polyprenyl-3-methyl-5-hydroxy-6-methoxy-1,4-benzoquinone => Ubiquinone. 2-Polyprenyl-3-methyl-5-hydroxy-6-methoxy-1,4-benzoquinone + S-Adenosyl-L-methionine <=> Ubiquinone + S-Adenosyl-L-homocysteine (R08781, EC 2.1.1.64). Catalysed by polyprenyldihydroxybenzoate methyltransferase / 3-demethylubiquinol 3-O-methyltransferase: COQ3.

[Ascorbate biosynthesis, animals, glucose-1P => ascorbate (module M00129, partly present)]
1. D-Glucose 1-phosphate => UDP-glucose. UTP + D-Glucose 1-phosphate <=> Diphosphate + UDP-glucose (R00289, EC 2.7.7.9). Catalysed by UTP--glucose-1-phosphate uridylyltransferase: UGP2 (101021917).
2. UDP-glucose => UDP-glucuronate. UDP-glucose + H2O + 2 NAD+ <=> UDP-glucuronate + 2 NADH + 2 H+ (R00286, EC 1.1.1.22). Catalysed by UDPglucose 6-dehydrogenase: UGDH (101005241).
3. UDP-glucuronate => beta-D-Glucuronoside. UDP-glucuronate + ROH <=> UDP + beta-D-Glucuronoside (R01383, EC 2.4.1.17). Catalysed by glucuronosyltransferase: UGT1A4 (100126698), UGT1A5A (100126700), UGT1A1 (100126701), UGT1A6 (100126702), UGT1A9 (100126703), UGT1A7 (100126705), UGT1A5B (100126761), UGT1A10B (100126762), UGT2B39 (100337517), UGT2B42 (100337521), UGT2B15 (100337522), UGT2B44 (100337523), UGT2B45 (100337524), 101010645, 101017012, UGT2B4 (101019271), UGT2A3 (101020325).
4. beta-D-Glucuronoside => D-Glucuronate. H2O + beta-D-Glucuronoside <=> D-Glucuronate + Alcohol (R01478, EC 3.2.1.31). Catalysed by beta-glucuronidase: GUSB (101006382), 101007395.
5. D-Glucuronate => L-Gulonate. L-Gulonate + NADP+ <=> D-Glucuronate + NADPH + H+ (R01481, EC 1.1.1.2). Catalysed by alcohol dehydrogenase (NADP+): AKR1A1 (101000426).
6. L-Gulonate => L-Gulono-1,4-lactone. L-Gulono-1,4-lactone + H2O <=> L-Gulonate (R02933, EC 3.1.1.17). Catalysed by gluconolactonase: RGN (101014168).
7. L-Gulono-1,4-lactone => Ascorbate. Reaction R03184 then R00647 or R10053. No gene is listed for this step.

[De novo pyrimidine biosynthesis, glutamine (+ PRPP) => UMP (module M00051, partly present)]
1. L-Glutamine => Carbamoyl phosphate. 2 ATP + L-Glutamine + HCO3- + H2O <=> 2 ADP + Orthophosphate + L-Glutamate + Carbamoyl phosphate (R00575, EC 6.3.5.5). Catalysed by carbamoyl-phosphate synthase / aspartate carbamoyltransferase / dihydroorotase: CAD (100997394).
2. Carbamoyl phosphate => N-Carbamoyl-L-aspartate. Carbamoyl phosphate + L-Aspartate <=> Orthophosphate + N-Carbamoyl-L-aspartate (R01397, EC 2.1.3.2). Catalysed by carbamoyl-phosphate synthase / aspartate carbamoyltransferase / dihydroorotase: CAD.
3. N-Carbamoyl-L-aspartate => (S)-Dihydroorotate. (S)-Dihydroorotate + H2O <=> N-Carbamoyl-L-aspartate (R01993, EC 3.5.2.3). Catalysed by carbamoyl-phosphate synthase / aspartate carbamoyltransferase / dihydroorotase: CAD.
4. (S)-Dihydroorotate => Orotate. (S)-Dihydroorotate + Quinone <=> Orotate + Hydroquinone (R01868, EC 1.3.5.2). Catalysed by dihydroorotate dehydrogenase: DHODH (101019859).
5. Orotate + 5-Phospho-alpha-D-ribose 1-diphosphate => Orotidine 5'-phosphate. Orotidine 5'-phosphate + Diphosphate <=> Orotate + 5-Phospho-alpha-D-ribose 1-diphosphate (R01870, EC 2.4.2.10). Catalysed by uridine monophosphate synthetase: UMPS (101020284).
6. Orotidine 5'-phosphate => UMP. Orotidine 5'-phosphate <=> UMP + CO2 (R00965, EC 4.1.1.23). Catalysed by uridine monophosphate synthetase: UMPS.

[Heme biosynthesis, bacteria, glutamyl-tRNA => coproporphyrin III => heme (module M00926, partly present)]
1. L-Glutamyl-tRNA(Glu) => (S)-4-Amino-5-oxopentanoate. Reaction R04109. No gene is listed for this step.
2. (S)-4-Amino-5-oxopentanoate => 5-Aminolevulinate. Reaction R02272. No gene is listed for this step.
3. 5-Aminolevulinate => Porphobilinogen. Reaction R00036 (ALAD), as in step 2 of module M00868.
4. Porphobilinogen => Hydroxymethylbilane. Reaction R00084 (HMBS), as in step 3 of module M00868.
5. Hydroxymethylbilane => Uroporphyrinogen III. Reaction R03165 (UROS), as in step 4 of module M00868.
6. Uroporphyrinogen III => Coproporphyrinogen III. Reaction R03197 (UROD), as in step 5 of module M00868.
7. Coproporphyrinogen III => Coproporphyrin III. Coproporphyrinogen III + 3 Oxygen <=> Coproporphyrin III + 3 Hydrogen peroxide (R04178, EC 1.3.3.15). Catalysed by protoporphyrinogen/coproporphyrinogen III oxidase: PPOX.
8. Coproporphyrin III => Fe-coproporphyrin III. Fe-coproporphyrin III + 2 H+ <=> Coproporphyrin III + Fe2+ (R11329, EC 4.99.1.9). Catalysed by protoporphyrin/coproporphyrin ferrochelatase: FECH.
9. Fe-coproporphyrin III => Heme. Reaction R11522. No gene is listed for this step.

[NAD biosynthesis, aspartate => quinolinate => NAD (module M00115, partly present)]
1. L-Aspartate => Iminoaspartate. L-Aspartate + NAD+ <=> Iminoaspartate + NADH + H+ (R07410, EC 1.4.1.21). Catalysed by aspartate dehydrogenase: ASPDH (101000721). Alternatively: L-Aspartate + NADP+ <=> Iminoaspartate + NADPH + H+ (R07407, EC 1.4.1.21). Catalysed by aspartate dehydrogenase: ASPDH.
2. Iminoaspartate => Quinolinate. Reaction R04292. No gene is listed for this step.
3. Quinolinate => Nicotinate D-ribonucleotide. Reaction R03348 (QPRT), as in step 7 of module M00912.
4. Nicotinate D-ribonucleotide => Deamino-NAD+. Reaction R03005 (NMNAT3, NMNAT1, NMNAT2), as in step 8 of module M00912.
5. Deamino-NAD+ => NAD+. Reaction R00257 (NADSYN1), as in step 9 of module M00912.

[Lipoic acid biosynthesis, plants and bacteria, octanoyl-ACP => dihydrolipoyl-E2/H (module M00881, partly present)]
1. Octanoyl-[acp] => [Lipoyl-carrier protein E2]-N6-octanoyl-L-lysine. Octanoyl-[acp] + Lipoyl-carrier protein E2 <=> [Lipoyl-carrier protein E2]-N6-octanoyl-L-lysine + Acyl-carrier protein (R12427, EC 2.3.1.181). Catalysed by lipoyltransferase 1: LIPT1.
2. [Lipoyl-carrier protein E2]-N6-octanoyl-L-lysine => Enzyme N6-(dihydrolipoyl)lysine. [Lipoyl-carrier protein E2]-N6-octanoyl-L-lysine + [Fe-S] cluster scaffold protein carrying a [4Fe-4S]2+ cluster + 2 S-Adenosyl-L-methionine + 2 Reduced [2Fe-2S] ferredoxin + 8 H+ <=> Enzyme N6-(dihydrolipoyl)lysine + [Fe-S] cluster scaffold protein + 2 Hydrogen sulfide + 4 Fe2+ + 2 L-Methionine + 2 5'-Deoxyadenosine + 2 Oxidized [2Fe-2S] ferredoxin (R12423, EC 2.8.1.8). Catalysed by lipoyl synthase: LIAS.
3. From the substrate of step 1: Octanoyl-[acp] => [Glycine cleavage system H]-N6-octanoyl-L-lysine. Reaction R12428 (101020154, 110741247, 116269723, 116273620), as in step 1 of module M00883.
4. [Glycine cleavage system H]-N6-octanoyl-L-lysine => Dihydrolipoylprotein. Reaction R12424 (LIAS), as in step 2 of module M00883.

[Further reactions]
  L-Glutamate => L-Glutamyl-tRNA(Glu). tRNA(Glu) + L-Glutamate + ATP <=> L-Glutamyl-tRNA(Glu) + Diphosphate + AMP (R05578, EC 6.1.1.17). Catalysed by glutamyl-tRNA synthetase: EARS2 (101006187); bifunctional glutamyl/prolyl-tRNA synthetase: EPRS1 (101007371).
  Malonyl-[acp] methyl ester => 3-Ketoglutaryl-[acp] methyl ester. Malonyl-[acp] methyl ester + Malonyl-[acyl-carrier protein] <=> 3-Ketoglutaryl-[acp] methyl ester + CO2 + Acyl-carrier protein (R10115, EC 2.3.1.179). Catalysed by 3-oxoacyl-[acyl-carrier-protein] synthase II: OXSM (101012791).
  Glutaryl-[acp] methyl ester => 3-Ketopimeloyl-[acp] methyl ester. Glutaryl-[acp] methyl ester + Malonyl-[acyl-carrier protein] <=> 3-Ketopimeloyl-[acp] methyl ester + CO2 + Acyl-carrier protein (R10119, EC 2.3.1.179). Catalysed by 3-oxoacyl-[acyl-carrier-protein] synthase II: OXSM.
  Riboflavin => FMN. ATP + Riboflavin <=> ADP + FMN (R00549, EC 2.7.1.26). Catalysed by riboflavin kinase: RFK (101017210), 101026936, 116274866.
  FMN => FAD. ATP + FMN <=> Diphosphate + FAD (R00161, EC 2.7.7.2). Catalysed by FAD synthetase: FLAD1 (101002528).
  5-Methoxy-2-methyl-3-(all-trans-polyprenyl)benzene-1,4-diol => 3-Demethylubiquinol. 5-Methoxy-2-methyl-3-(all-trans-polyprenyl)benzene-1,4-diol + Reduced acceptor + Oxygen <=> 3-Demethylubiquinol + Acceptor + H2O (R12067, EC 1.14.99.60). Catalysed by 3-demethoxyubiquinol 3-hydroxylase: COQ7.
  Cob(II)yrinate a,c diamide => Adenosyl cobyrinate a,c diamide. 2 ATP + 2 Cob(II)yrinate a,c diamide + [Reduced NADPH---hemoprotein reductase] <=> 2 Triphosphate + 2 Adenosyl cobyrinate a,c diamide + [Oxidized NADPH---hemoprotein reductase] (R12184, EC 2.5.1.17). Catalysed by cob(I)alamin adenosyltransferase: MMAB (101014924).
  D-Fructose 6-phosphate => D-Mannose 6-phosphate. D-Mannose 6-phosphate <=> D-Fructose 6-phosphate (R00772, EC 5.3.1.8). Catalysed by mannose-6-phosphate isomerase: MPI (101004556).
  D-Mannose 6-phosphate <=> D-Mannose 1-phosphate (R01818, EC 5.4.2.8). Catalysed by phosphomannomutase: PMM1 (101004716), PMM2 (101026429).
  D-Mannose 1-phosphate => GDP-mannose. GTP + D-Mannose 1-phosphate <=> Diphosphate + GDP-mannose (R00885, EC 2.7.7.13). Catalysed by mannose-1-phosphate guanylyltransferase: GMPPA (100137607), GMPPB (101018643).
  Dihydropteroate => Dihydrofolate. ATP + Dihydropteroate + L-Glutamate <=> ADP + Orthophosphate + Dihydrofolate (R02237, EC 6.3.2.17). Catalysed by folylpolyglutamate synthase: FPGS (101004987).
  Dihydrofolate <=> Tetrahydrofolate. Tetrahydrofolate + NAD+ <=> Dihydrofolate + NADH + H+ (R00936, EC 1.5.1.3). Catalysed by dihydrofolate reductase: DHFR (101000615), DHFR2 (101008572), 101021316, 116274445.
  Dihydrofolate <=> Tetrahydrofolate. Tetrahydrofolate + NADP+ <=> Dihydrofolate + NADPH + H+ (R00939, EC 1.5.1.3). Catalysed by dihydrofolate reductase: DHFR, DHFR2, 101021316, 116274445.
  2-Oxo-3-hydroxy-4-phosphobutanoate <=> O-Phospho-4-hydroxy-L-threonine. O-Phospho-4-hydroxy-L-threonine + 2-Oxoglutarate <=> 2-Oxo-3-hydroxy-4-phosphobutanoate + L-Glutamate (R05085, EC 2.6.1.52). Catalysed by phosphoserine aminotransferase: PSAT1 (101025250).
  Pyridoxine phosphate => Pyridoxal phosphate. Pyridoxine phosphate + Oxygen <=> Hydrogen peroxide + Pyridoxal phosphate (R00278, EC 1.4.3.5). Catalysed by pyridoxamine 5'-phosphate oxidase: PNPO (101003353).
  Thiamin monophosphate => Thiamine. Thiamin monophosphate + H2O <=> Thiamine + Orthophosphate (R02135, EC 3.1.3.1). Catalysed by alkaline phosphatase: 100997030, ALPL (101001000), 101003546, 101026727.
  Thiamine => Thiamin diphosphate. ATP + Thiamine <=> AMP + Thiamin diphosphate (R00619, EC 2.7.6.2). Catalysed by thiamine pyrophosphokinase: TPK1 (101022897).
  L-Valine <=> 3-Methyl-2-oxobutanoic acid. L-Valine + 2-Oxoglutarate <=> 3-Methyl-2-oxobutanoic acid + L-Glutamate (R01214, EC 2.6.1.42). Catalysed by branched-chain amino acid aminotransferase: BCAT1 (101015162).
  3-Aminopropanal => beta-Alanine. 3-Aminopropanal + NAD+ + H2O <=> beta-Alanine + NADH + H+ (R00904, EC 1.2.1.3). Catalysed by aldehyde dehydrogenase (NAD+): ALDH1B1 (100998352), ALDH3A2 (101000694), ALDH2 (116268560).
  7,8-Dihydroneopterin 3'-triphosphate => 7,8-Dihydroneopterin. 7,8-Dihydroneopterin 3'-triphosphate + 3 H2O <=> 7,8-Dihydroneopterin + 3 Orthophosphate (R04620, EC 3.1.3.1). Catalysed by alkaline phosphatase: 100997030, ALPL, 101003546, 101026727.
  Phylloquinol => Vitamin K1 epoxide. Gla protein + Vitamin K1 epoxide + H2O <=> Gla protein precursor + Phylloquinol + CO2 + Oxygen (R05144, EC 4.1.1.90). Catalysed by vitamin K-dependent gamma-carboxylase: GGCX (101020748).
  Vitamin K1 epoxide => Phylloquinone. Phylloquinone + Oxidized dithiothreitol + H2O <=> Vitamin K1 epoxide + Dithiothreitol (R03511, EC 1.17.4.4). Catalysed by vitamin-K-epoxide reductase (warfarin-sensitive): VKORC1L1 (101007749), VKORC1 (101025627).
  Phylloquinone => Phylloquinol. Phylloquinone + NADH + H+ <=> Phylloquinol + NAD+ (R03816, EC 1.6.5.2). Catalysed by NAD(P)H dehydrogenase (quinone): NQO1 (101010724).
  Heme => Heme O. Heme + H2O + trans,trans-Farnesyl diphosphate <=> Heme O + Diphosphate (R07411, EC 2.5.1.141). Catalysed by heme o synthase: 101019822.
  Heme O => Heme A. Heme O + H2O + 2 Acceptor <=> Heme A + 2 Reduced acceptor (R07412, EC 1.17.99.9). Catalysed by heme a synthase: COX15 (101026589).
  GTP => 7,8-Dihydroneopterin 3'-triphosphate. GTP + H2O <=> 7,8-Dihydroneopterin 3'-triphosphate + Formate (R00424, EC 3.5.4.16). Catalysed by GTP cyclohydrolase IA: GCH1 (101000044).
  7,8-Dihydroneopterin 3'-triphosphate => 6-Pyruvoyltetrahydropterin. 7,8-Dihydroneopterin 3'-triphosphate <=> 6-Pyruvoyltetrahydropterin + Triphosphate (R04286, EC 4.2.3.12). Catalysed by 6-pyruvoyltetrahydropterin/6-carboxytetrahydropterin synthase: PTS (101015778).
  6-Pyruvoyltetrahydropterin => Tetrahydrobiopterin. Tetrahydrobiopterin + 2 NADP+ <=> 6-Pyruvoyltetrahydropterin + 2 NADPH + 2 H+ (R08208, EC 1.1.1.153). Catalysed by sepiapterin reductase: SPR (101004151).
  Menaquinol => 2,3-Epoxymenaquinone. 2,3-Epoxymenaquinone + Gla protein + H2O <=> Menaquinol + Gla protein precursor + CO2 + Oxygen (R09991, EC 4.1.1.90). Catalysed by vitamin K-dependent gamma-carboxylase: GGCX.
  2,3-Epoxymenaquinone => Menaquinone. 2,3-Epoxymenaquinone + Dithiothreitol <=> Menaquinone + Oxidized dithiothreitol + H2O (R09992, EC 1.17.4.4). Catalysed by vitamin-K-epoxide reductase (warfarin-sensitive): VKORC1L1, VKORC1.
  Menaquinone => Menaquinol. Menaquinone + H+ + NADH <=> Menaquinol + NAD+ (R02964, EC 1.6.5.2). Catalysed by NAD(P)H dehydrogenase (quinone): NQO1.
  NAD+ => NADP+. ATP + NAD+ <=> ADP + NADP+ (R00104, EC 2.7.1.23). Catalysed by NAD+ kinase: NADK2 (100999929), NADK (101016103).
  Dihydrofolate <=> Folate. Dihydrofolate + NAD+ <=> Folate + NADH + H+ (R02235, EC 1.5.1.3). Catalysed by dihydrofolate reductase: DHFR, DHFR2, 101021316, 116274445.
  Folate => Tetrahydrofolate. Tetrahydrofolate + 2 NAD+ <=> Folate + 2 NADH + 2 H+ (R00937, EC 1.5.1.3). Catalysed by dihydrofolate reductase: DHFR, DHFR2, 101021316, 116274445.
  Tetrahydrofolate <=> THF-L-glutamate. ATP + Tetrahydrofolate + L-Glutamate <=> ADP + Orthophosphate + THF-L-glutamate (R00942, EC 6.3.2.17). Catalysed by folylpolyglutamate synthase: FPGS.
  Folate => Tetrahydrofolate. Tetrahydrofolate + 2 NADP+ <=> Folate + 2 NADPH + 2 H+ (R00940, EC 1.5.1.3). Catalysed by dihydrofolate reductase: DHFR, DHFR2, 101021316, 116274445.
  Dihydrofolate <=> Folate. Dihydrofolate + NADP+ <=> Folate + NADPH + H+ (R02236, EC 1.5.1.3). Catalysed by dihydrofolate reductase: DHFR, DHFR2, 101021316, 116274445.
  Enzyme N6-(dihydrolipoyl)lysine <=> Enzyme N6-(lipoyl)lysine. Enzyme N6-(dihydrolipoyl)lysine + NAD+ <=> Enzyme N6-(lipoyl)lysine + NADH + H+ (R07618, EC 1.8.1.4). Catalysed by dihydrolipoyl dehydrogenase: DLD (101026160).
  beta-Carotene => Retinal. beta-Carotene + Oxygen <=> 2 Retinal (R00032, EC 1.13.11.63). Catalysed by beta-carotene 15,15'-dioxygenase: BCO1 (101002112).
  Pyridoxal <=> Pyridoxal phosphate. Pyridoxal phosphate + H2O <=> Pyridoxal + Orthophosphate (R00173, EC 3.1.3.74). Catalysed by pyridoxal phosphatase: PDXP (116268555); pyridoxal phosphate phosphatase PHOSPHO2: PHOSPHO2 (101012533).
  Pyridoxal <=> Pyridoxal phosphate. ATP + Pyridoxal <=> ADP + Pyridoxal phosphate (R00174, EC 2.7.1.35). Catalysed by pyridoxine kinase: PDXK (101000914).
  L-Methionine => S-Adenosyl-L-methionine. Orthophosphate + Diphosphate + S-Adenosyl-L-methionine <=> ATP + L-Methionine + H2O (R00177, EC 2.5.1.6). Catalysed by S-adenosylmethionine synthetase: MAT2B (101008958), MAT1A (101017870), MAT2A (101021317).
  Nicotinate => Nicotinate D-ribonucleotide. Nicotinate D-ribonucleotide + Diphosphate + ADP + Orthophosphate <=> Nicotinate + 5-Phospho-alpha-D-ribose 1-diphosphate + ATP + H2O + H+ (R01724, EC 6.3.4.21). Catalysed by nicotinate phosphoribosyltransferase: NAPRT (101014543).
  Cob(I)alamin => Cobamide coenzyme. ATP + Cob(I)alamin <=> Triphosphate + Cobamide coenzyme (R01492, EC 2.5.1.17). Catalysed by cob(I)alamin adenosyltransferase: MMAB.
  Pyridoxine <=> Pyridoxine phosphate. ATP + Pyridoxine <=> ADP + Pyridoxine phosphate (R01909, EC 2.7.1.35). Catalysed by pyridoxine kinase: PDXK.
  Pyridoxine <=> Pyridoxine phosphate. Pyridoxine + Orthophosphate <=> Pyridoxine phosphate + H2O (R01911, EC 3.1.3.74). Catalysed by pyridoxal phosphatase: PDXP; pyridoxal phosphate phosphatase PHOSPHO2: PHOSPHO2.
  Retinol <=> Retinal. Retinol + NAD+ <=> Retinal + NADH + H+ (R02124, EC 1.1.1.105). Catalysed by all-trans-retinol dehydrogenase (NAD+): SDR16C5 (100998417).
  3-(4-Hydroxyphenyl)pyruvate => Homogentisate. 3-(4-Hydroxyphenyl)pyruvate + Oxygen <=> Homogentisate + CO2 (R02521, EC 1.13.11.27). Catalysed by 4-hydroxyphenylpyruvate dioxygenase: HPD (101025326).
  L-Cysteine => [Enzyme]-S-sulfanylcysteine. [Enzyme]-cysteine + L-Cysteine <=> [Enzyme]-S-sulfanylcysteine + L-Alanine (R07460, EC 2.8.1.7). Catalysed by cysteine desulfurase: NFS1 (100137484).
  Retinol <=> Retinal. Retinol + NADP+ <=> Retinal + NADPH + H+ (R08379, EC 1.1.1.300). Catalysed by short-chain dehydrogenase/reductase 3: DHRS3 (101025196); retinol dehydrogenase 11: RDH11 (103875541); retinol dehydrogenase 12: RDH12 (101000507); retinol dehydrogenase 13: RDH13 (101011773).
  7,8-Dihydrobiopterin => Tetrahydrobiopterin. Tetrahydrobiopterin + NADP+ <=> 7,8-Dihydrobiopterin + NADPH + H+ (R11765, EC 1.5.1.3). Catalysed by dihydrofolate reductase: DHFR, DHFR2, 101021316, 116274445.
  THF-polyglutamate <=> THF-polyglutamate. ATP + THF-polyglutamate(n) + L-Glutamate <=> ADP + Orthophosphate + THF-polyglutamate(n+1) (R04241, EC 6.3.2.17). Catalysed by folylpolyglutamate synthase: FPGS.
  THF-polyglutamate => Tetrahydrofolate. THF-polyglutamate + (n-1) H2O <=> Tetrahydrofolate + (n-1) L-Glutamate (R04242, EC 3.4.19.9). Catalysed by gamma-glutamyl hydrolase: GGH (101017510).

[Modules complete in this genome]
  Adenine ribonucleotide biosynthesis, IMP => ADP,ATP (M00049)
  Pyrimidine ribonucleotide biosynthesis, UMP => UDP/UTP,CDP/CTP (M00052)
  C1-unit interconversion, eukaryotes (M00141)
  Glutathione biosynthesis, glutamate => glutathione (M00118)
  Coenzyme A biosynthesis, pantothenate => CoA (M00120)
  Heme biosynthesis, animals and fungi, glycine => heme (M00868)
  Tetrahydrobiopterin biosynthesis, GTP => BH4 (M00842)
  Lipoic acid biosynthesis, eukaryotes, octanoyl-ACP => dihydrolipoyl-H (M00882)
  Lipoic acid biosynthesis, animals and bacteria, octanoyl-ACP => dihydrolipoyl-H => dihydrolipoyl-E2 (M00883)
  Molybdenum cofactor biosynthesis, GTP => molybdenum cofactor (M00880)
  NAD biosynthesis, tryptophan => quinolinate => NAD (M00912)
